purine ribonucleosides degradation in Phytophthora infestans
Subsystem of phaeogem Phytophthora infestans, a genome-scale metabolic model of Phytophthora infestans. It holds 6 reactions and 10 genes.

1. adenosine deaminase (ADENODEAMIN-RXN)
   adenosine + H2O + H+ → inosine + ammonium  (cytosol)
   Genes: (PITG_16336T0) or (PITG_10903T0 and PITG_03615T0) or (PITG_07316T0) or (PITG_10903T0) or (PITG_20401T0) or (PITG_20614T0 and PITG_06977T0) or (PITG_03615T0)

2. inosine:orthophosphate ribosyltransferase (INOPHOSPHOR-RXN)
   inosine + phosphate ⇌ hypoxanthine + α-D-ribose-1-phosphate  (cytosol)
   Genes: PITG_16203T0 and PITG_17711T0

3. Adenosine:orthophosphate ribosyltransferase (ADENPHOSPHOR-RXN)
   adenosine + phosphate ⇌ adenine + α-D-ribose-1-phosphate  (cytosol)
   Genes: PITG_16203T0 and PITG_17711T0

4. D-Ribose 1,5-phosphomutase (PPENTOMUT-RXN)
   α-D-ribose-1-phosphate ⇌ D-ribose 5-phosphate  (cytosol)
   Genes: PITG_19174T0

5. guanosine:orthophosphate ribosyltransferase (RXN0-5199)
   guanosine + phosphate ⇌ guanine + α-D-ribose-1-phosphate  (cytosol)
   Genes: PITG_16203T0 and PITG_17711T0

6. Xanthosine:orthophosphate ribosyltransferase (XANTHOSINEPHOSPHORY-RXN)
   xanthosine + phosphate ⇌ xanthine + α-D-ribose-1-phosphate  (cytosol)
   Genes: PITG_16203T0 and PITG_17711T0

Genes: PITG_16336T0, PITG_10903T0, PITG_03615T0, PITG_07316T0, PITG_20401T0, PITG_20614T0, PITG_06977T0, PITG_16203T0, PITG_17711T0, PITG_19174T0